AGORA2 Escherichia coli 96 0932: Unassigned
Organism: Escherichia coli 96 0932
5 reactions and 8 genes.

- ATP + H+ + Propionate => Propinol adenylate + Diphosphate in the cytosol. Propanoate:CoA ligase (AMP-forming) irreversible, encoded by EC960932_RS01060 or WP_000078217.1.
- Propinol adenylate + CoA <=> AMP + H+ + Propanoyl-CoA in the cytosol. Propinol Adenylate:Coa Ligase (AMP-Forming) Ec:6.2.1.17 Ec:6.2.1.1, encoded by EC960932_RS01060 or WP_000078217.1.
- ATP + D-glycerate => 3-Phospho-D-glycerate + ADP + H+ in the cytosol. ATP:(R)-Glycerate 3-Phosphotransferase Ec:2.7.1.31, encoded by (WP_000706350.1 or EC960932_RS20500) or (EC960932_RS09315 or EC960932_RS13965).
- Isocitrate + NADP+ <=> oxalatosuccinate(3-) + H+ + NADPH in the cytosol. Isocitrate:NADP+ Oxidoreductase (Decarboxylating) Ec:1.1.1.42, encoded by EC960932_RS29000 or EC960932_RS16865.
- oxalatosuccinate(3-) + H+ => 2-Oxoglutarate + CO2 in the cytosol. Oxalosuccinate:NADP+ Oxidoreductase (Decarboxylating) Ec:1.1.1.42, encoded by EC960932_RS16865 or EC960932_RS29000.

Genes: EC960932_RS16865, EC960932_RS29000, EC960932_RS01060, WP_000078217.1, WP_000706350.1, EC960932_RS20500, EC960932_RS09315, EC960932_RS13965